One subsystem of Lactobacillus fermentum strain NCC2970 (Tjmoutinho/Lactobacillus), a genome-scale metabolic model of Limosilactobacillus fermentum: 3 reactions and 2 genes.
The model file names no subsystems; reactions are grouped by the subsystem or pathway that their identifiers have in BiGG, VMH, KEGG or MetaCyc, so a group may be only a fragment of its pathway.

1. rxn03366, EC 1.2.1.-
   H2O + NADP + 5-(2'-Formylethyl)-4,6-dihydroxypicolinate <-> NADPH + 2 H+ + 5-(2'-Carboxyethyl)-4,6-dihydroxypicolinate  (cytosol)
   Genes: 1613__SBML_DOTpSBML_DOT__peg_._1819

2. rxn03365, EC 1.2.1.-
   H2O + NAD + 5-(2'-Formylethyl)-4,6-dihydroxypicolinate <-> NADH + 2 H+ + 5-(2'-Carboxyethyl)-4,6-dihydroxypicolinate  (cytosol)
   Genes: 1613__SBML_DOTpSBML_DOT__peg_._1819

3. Indole-3-acetamide amidohydrolase, EC 3.5.1.4
   H2O + Indole-3-acetamide -> NH3 + Indoleacetate  (cytosol)
   Genes: 1613__SBML_DOTpSBML_DOT__peg_._1279

Genes: 1613__SBML_DOTpSBML_DOT__peg_._1819, 1613__SBML_DOTpSBML_DOT__peg_._1279

Subsystem: Tryptophan metabolism